Folate biosynthesis in Clostridium botulinum (strain Hall / ATCC 3502 / NCTC 13319 / Type A)
Subsystem of Path2Models BMID000000140359, a genome-scale metabolic model of Clostridium botulinum (strain Hall / ATCC 3502 / NCTC 13319 / Type A). It holds 20 reactions and 15 genes.
The model assigns no subsystems; reactions are grouped by the KEGG pathway of their KEGG reaction, so a group may be only a fragment of its pathway. Arrows are two-way because the pipeline did not curate directions.

- H(+) + dihydrofolate(2-) + ADP + phosphate ⇌ ATP + L-glutamate + 7,8-dihydropteroate in the intracellular. 7,8-dihydropteroate:L-glutamate ligase (ADP-forming) (EC 6.3.2.12, 6.3.2.17), encoded by CLC_3072 or MetaCyc_GIWX_3033_MONOMER. KEGG R02237.
- 2-Amino-4-hydroxy-6-hydroxymethyl-7,8-dihydropteridine diphosphate + 4-aminobenzoate ⇌ diphosphate(3-) + 7,8-dihydropteroate in the intracellular. 2-amino-4-hydroxy-6-hydroxymethyl-7,8-dihydropteridine-diphosphate:4-aminobenzoate 2-amino-4-hydroxydihydropteridine-6-methenyltransferase (EC 2.5.1.15), encoded by CLC_0883 or MetaCyc_GIWX_853_MONOMER. KEGG R03067.
- H2O + 7,8-dihydropteroate ⇌ 4-aminobenzoate + 2-amino-6-(hydroxymethyl)-7,8-dihydropteridin-4-ol in the intracellular. 2-amino-4-hydroxy-6-hydroxymethyl-7,8-dihydropteridine:4-aminobenzoate 2-amino-4-hydroxydihydropteridine-6-methenyltransferase (EC 2.5.1.15), encoded by CLC_0883. KEGG R03066.
- H(+) + 2-Amino-4-hydroxy-6-hydroxymethyl-7,8-dihydropteridine diphosphate + AMP ⇌ ATP + 2-amino-6-(hydroxymethyl)-7,8-dihydropteridin-4-ol in the intracellular. ATP:2-amino-4-hydroxy-6-hydroxymethyl-7,8-dihydropteridine 6'-pyrophosphotransferase (EC 2.7.6.3), encoded by CLC_0885 or MetaCyc_GIWX_855_MONOMER. KEGG R03503.
- 7,8-dihydroneopterin ⇌ glycolaldehyde + 2-amino-6-(hydroxymethyl)-7,8-dihydropteridin-4-ol in the intracellular. 2-amino-4-hydroxy-6-(D-erythro-1,2,3-trihydroxypropyl)-7,8-dihydropteridine glycolaldehyde-lyase (EC 4.1.2.25), encoded by MetaCyc_GIWX_855_MONOMER. KEGG R03504.
- H2O + GTP ⇌ diphosphate(3-) + cyclic pyranopterin monophosphate hydrate in the intracellular. GTP 8,9-lyase (cyclic pyranopterin monophosphate-forming) (EC 4.1.99.18), encoded by CLC_1884 or CLC_1885. KEGG R09394.
- H2O + 7,8-dihydroneopterin 3'-triphosphate(4-) ⇌ H(+) + diphosphate(3-) + 7,8-dihydroneopterin 3'-phosphate(2-) in the intracellular. R04638 (EC 3.6.1.-, 3.6.1.n4), no gene assigned. KEGG R04638.
- phosphate + 7,8-dihydroneopterin ⇌ 7,8-dihydroneopterin 3'-phosphate(2-) + H2O in the intracellular. R04621 (EC 3.6.1.-), no gene assigned. KEGG R04621.
- Tetrahydrofolyl-[Glu](n) + ATP + L-glutamate ⇌ Tetrahydrofolyl-[Glu](n) + ADP + phosphate in the intracellular. Tetrahydrofolyl-[Glu](n):L-glutamate gamma-ligase (ADP-forming) (EC 6.3.2.17), encoded by CLC_3072. KEGG R04241.
- ATP + (6S)-5,6,7,8-tetrahydrofolate + L-glutamate ⇌ a tetrahydrofolate-glutamate + ADP + phosphate in the intracellular. Tetrahydrofolate:L-glutamate gamma-ligase (ADP-forming) (EC 6.3.2.17), encoded by CLC_3072. KEGG R00942.
- H(+) + H2O + GTP ⇌ Formamidopyrimidine nucleoside triphosphate in the intracellular. GTP 8,9-hydrolase (EC 3.5.4.16), encoded by CLC_1588. KEGG R00428.
- H2O + Formamidopyrimidine nucleoside triphosphate ⇌ 2 H(+) + formate + triaminopyrimidine triphosphate in the intracellular. formamidopyrimidine nucleoside triphosphate amidohydrolase (EC 3.5.4.16), encoded by CLC_1588. KEGG R05046.
- H(+) + triaminopyrimidine triphosphate ⇌ 2,5-Diamino-6-(5'-triphosphoryl-3',4'-trihydroxy-2'-oxopentyl)- amino-4-oxopyrimidine in the intracellular. 2,5-Diaminopyrimidine nucleoside triphosphate mutase (EC 3.5.4.16), encoded by CLC_1588. KEGG R05048.
- H(+) + H2O + 7,8-dihydroneopterin 3'-triphosphate(4-) ⇌ 2,5-Diamino-6-(5'-triphosphoryl-3',4'-trihydroxy-2'-oxopentyl)- amino-4-oxopyrimidine in the intracellular. 2-Amino-4-hydroxy-6-(erythro-1,2,3-trihydroxypropyl) dihydropteridine triphosphate hydrolase (EC 3.5.4.16), encoded by CLC_1588. KEGG R04639.
- H(+) + H2O + 7-cyano-7-deazaguanine + ADP + phosphate ⇌ NH4(+) + ATP + 7-carboxy-7-deazaguanine in the intracellular. 7-carboxy-7-carbaguanine:ammonia ligase (ADP-forming) (EC 6.3.4.20), encoded by CLC_1589. KEGG R09978.
- H(+) + 6-carboxy-5,6,7,8-tetrahydropterin ⇌ NH4(+) + 7-carboxy-7-deazaguanine in the intracellular. 6-carboxy-5,6,7,8-tetrahydropterin ammonia-lyase (EC 4.3.99.3), encoded by CLC_1587. KEGG R10002.
- H(+) + dihydrofolate(2-) + NADPH ⇌ NADP(+) + (6S)-5,6,7,8-tetrahydrofolate in the intracellular. 5,6,7,8-tetrahydrofolate:NADP+ oxidoreductase (EC 1.5.1.3), no gene assigned. KEGG R00939.
- 3 H(+) + 7-cyano-7-deazaguanine + 2 NADPH ⇌ 7-ammoniomethyl-7-deazaguanine + 2 NADP(+) in the intracellular. 7-aminomethyl-7-carbaguanine:NADP+ oxidoreductase (EC 1.7.1.13), no gene assigned. KEGG R07605.
- H(+) + triphosphate(4-) + 6-pyruvoyl-5,6,7,8-tetrahydropterin ⇌ H(+) + 7,8-dihydroneopterin 3'-triphosphate(4-) in the intracellular. 2-amino-4-hydroxy-6-(erythro-1,2,3-trihydroxypropyl) dihydropteridine triphosphate lyase (EC 4.2.3.12), encoded by CLC_0882 or CLC_1586 or MetaCyc_GIWX_852_MONOMER or MetaCyc_GIWX_1554_MONOMER. KEGG R04286.
- H(+) + H2O + 7,8-dihydroneopterin 3'-triphosphate(4-) ⇌ 2 H(+) + 6-carboxy-5,6,7,8-tetrahydropterin + triphosphate(4-) + acetaldehyde in the intracellular. 7,8-dihydroneopterin 3'-triphosphate acetaldehyde-lyase (6-carboxy-5,6,7,8-tetrahydropterin and triphosphate-forming) (EC 4.1.2.50), encoded by CLC_0882 or CLC_1586. KEGG R09959.